One subsystem of Edwardsiella_ictaluri_Metacyc (JunGeng/Microbiota-D3), a genome-scale metabolic model of Edwardsiella ictaluri: 5 reactions and 6 genes.

- 2-dehydro-3-deoxy-D-gluconate + ATP -> 2-dehydro-3-deoxy-D-gluconate 6-phosphate + ADP + H+ in the system. 2-keto-3-deoxygluconate kinase;2-dehydro-3-deoxygluconokinase;2-keto-3-deoxy-gluconate kinase;2-dehydro-3-deoxy-D-gluconate kinase;2-dehydro-3-deoxygluconate kinase (EC 2.7.1.178, 2.7.1.45), encoded by kdgK.
- 2-dehydro-3-deoxy-D-gluconate 6-phosphate -> D-glyceraldehyde 3-phosphate + pyruvate in the system. 2-dehydro-3-deoxy-D-gluconate-6-phosphate aldolase;2-keto-3-deoxygluconate 6-phosphate aldolase;2-dehydro-3-deoxy-phosphogluconate aldolase;2-dehydro-3-deoxy-D-gluconate-6-phosphate D-glyceraldehyde-3-phosphate-lyase (pyruvate-forming) (EC 4.1.2.55, 4.1.2.14), encoded by DB741_RS07325.
- 2-phospho-D-glycerate <-> 3-phospho-D-glycerate in the system. 2,3-bisphosphoglycerate-independent phosphoglycerate mutase;2,3-bisphosphoglycerate-dependent phosphoglycerate mutase;cofactor-independent phosphoglycerate mutase (EC 5.4.2.12), encoded by gpmM.
- 2-phospho-D-glycerate <-> phosphoenolpyruvate + H2O in the system. enolase;phosphoglycerate enolase;phosphopyruvate hydratase (EC 4.2.1.11), encoded by eno.
- ADP + phosphoenolpyruvate + H+ -> ATP + pyruvate in the system. pyruvate kinase (EC 2.7.1.40), encoded by pyk or pykF.

Subsystem: Entner-Doudoroff pathway III (semi-phosphorylative)